Microbial metabolism in diverse environments - Candidatus Portiera aleyrodidarum BT-B-HRs
KEGG pathway ply01120
Organism: Candidatus Portiera aleyrodidarum BT-B-HRs (Prokaryotes > Bacteria > other Gammaproteobacteria > Portiera)
Derived from the reference map by orthology, which does not show that the pathway is active here.
Class: Pathway map

Pentose phosphate pathway, oxidative phase, glucose-6P => ribulose-5P (module M00006, partly present)
1. beta-D-Glucose 6-phosphate <=> D-Glucono-1,5-lactone 6-phosphate. beta-D-Glucose 6-phosphate + NADP+ <=> D-Glucono-1,5-lactone 6-phosphate + NADPH + H+ (R02736, EC 1.1.1.363, 1.1.1.49). Catalysed by glucose-6-phosphate 1-dehydrogenase: C530_204. Alternatively: beta-D-Glucose 6-phosphate + NAD+ <=> D-Glucono-1,5-lactone 6-phosphate + NADH + H+ (R10907, EC 1.1.1.363). Catalysed by glucose-6-phosphate 1-dehydrogenase: C530_204.
2. D-Glucono-1,5-lactone 6-phosphate <=> 6-Phospho-D-gluconate. Reaction R02035. No gene is listed for this step.
3. 6-Phospho-D-gluconate <=> D-Ribulose 5-phosphate. 6-Phospho-D-gluconate + NADP+ <=> D-Ribulose 5-phosphate + CO2 + NADPH + H+ (R01528, EC 1.1.1.44). Catalysed by 6-phosphogluconate dehydrogenase: C530_056. Alternatively: 6-Phospho-D-gluconate + NAD+ <=> D-Ribulose 5-phosphate + CO2 + NADH + H+ (R10221, EC 1.1.1.343). Catalysed by 6-phosphogluconate dehydrogenase: C530_056.

Further reactions
5,10-Methylenetetrahydrofolate <=> 5-Methyltetrahydrofolate. 5-Methyltetrahydrofolate + NAD+ <=> 5,10-Methylenetetrahydrofolate + NADH + H+ (R07168, EC 1.5.1.54). Catalysed by methylenetetrahydrofolate reductase (NADH): C530_200.
L-Aspartate <=> 4-Phospho-L-aspartate. ATP + L-Aspartate <=> ADP + 4-Phospho-L-aspartate (R00480, EC 2.7.2.4). Catalysed by aspartate kinase: C530_224.
4-Phospho-L-aspartate <=> L-Aspartate 4-semialdehyde. L-Aspartate 4-semialdehyde + Orthophosphate + NADP+ <=> 4-Phospho-L-aspartate + NADPH + H+ (R02291, EC 1.2.1.11). Catalysed by aspartate-semialdehyde dehydrogenase: C530_035.
Pyruvate <=> Acetyl-CoA. Pyruvate + CoA + NAD+ <=> Acetyl-CoA + CO2 + NADH + H+ (R00209, EC 1.2.1.104). Catalysed by pyruvate dehydrogenase E1 component: C530_140; dihydrolipoyl dehydrogenase: C530_114; pyruvate dehydrogenase E2 component (dihydrolipoyllysine-residue acetyltransferase): C530_139.
2-Oxoglutarate <=> Succinyl-CoA. 2-Oxoglutarate + CoA + NAD+ <=> Succinyl-CoA + CO2 + NADH + H+ (R08549, EC 1.2.1.105). Catalysed by 2-oxoglutarate dehydrogenase E1 component: C530_112; dihydrolipoyl dehydrogenase: C530_114; 2-oxoglutarate dehydrogenase E2 component (dihydrolipoamide succinyltransferase): C530_113.
L-Glutamate <=> L-Glutamyl-tRNA(Glu). tRNA(Glu) + L-Glutamate + ATP <=> L-Glutamyl-tRNA(Glu) + Diphosphate + AMP (R05578, EC 6.1.1.17). Catalysed by glutamyl-tRNA synthetase: C530_111.
D-Ribose 5-phosphate <=> 5-Phospho-alpha-D-ribose 1-diphosphate. ATP + D-Ribose 5-phosphate <=> AMP + 5-Phospho-alpha-D-ribose 1-diphosphate (R01049, EC 2.7.6.1). Catalysed by ribose-phosphate pyrophosphokinase: C530_249.
L-Aspartate 4-semialdehyde <=> (2S,4S)-4-Hydroxy-2,3,4,5-tetrahydrodipicolinate. L-Aspartate 4-semialdehyde + Pyruvate <=> (2S,4S)-4-Hydroxy-2,3,4,5-tetrahydrodipicolinate + H2O (R10147, EC 4.3.3.7). Catalysed by 4-hydroxy-tetrahydrodipicolinate synthase: C530_141.
beta-D-Glucose <=> beta-D-Glucose 6-phosphate. ATP + beta-D-Glucose <=> ADP + beta-D-Glucose 6-phosphate (R01600, EC 2.7.1.2). Catalysed by glucokinase: C530_205.
alpha-D-Glucose <=> alpha-D-Glucose 6-phosphate. ATP + alpha-D-Glucose <=> ADP + alpha-D-Glucose 6-phosphate (R01786, EC 2.7.1.2). Catalysed by glucokinase: C530_205.
L-Homoserine <=> O-Phospho-L-homoserine. ATP + L-Homoserine <=> ADP + O-Phospho-L-homoserine (R01771, EC 2.7.1.39). Catalysed by homoserine kinase type II: C530_263.
O-Phospho-L-homoserine <=> L-Threonine. O-Phospho-L-homoserine + H2O <=> L-Threonine + Orthophosphate (R01466, EC 4.2.3.1). Catalysed by threonine synthase: C530_278.
L-Homoserine <=> L-Aspartate 4-semialdehyde. L-Homoserine + NAD+ <=> L-Aspartate 4-semialdehyde + NADH + H+ (R01773, EC 1.1.1.3). Catalysed by homoserine dehydrogenase: C530_277.
L-Homoserine <=> L-Aspartate 4-semialdehyde. L-Homoserine + NADP+ <=> L-Aspartate 4-semialdehyde + NADPH + H+ (R01775, EC 1.1.1.3). Catalysed by homoserine dehydrogenase: C530_277.
N-Succinyl-LL-2,6-diaminoheptanedioate <=> LL-2,6-Diaminoheptanedioate. N-Succinyl-LL-2,6-diaminoheptanedioate + H2O <=> Succinate + LL-2,6-Diaminoheptanedioate (R02734, EC 3.5.1.18). Catalysed by succinyl-diaminopimelate desuccinylase: C530_173.
2,3,4,5-Tetrahydrodipicolinate <=> N-Succinyl-2-L-amino-6-oxoheptanedioate. Succinyl-CoA + 2,3,4,5-Tetrahydrodipicolinate + H2O <=> CoA + N-Succinyl-2-L-amino-6-oxoheptanedioate (R04365, EC 2.3.1.117). Catalysed by 2,3,4,5-tetrahydropyridine-2,6-dicarboxylate N-succinyltransferase: C530_172.
N-Succinyl-LL-2,6-diaminoheptanedioate <=> N-Succinyl-2-L-amino-6-oxoheptanedioate. N-Succinyl-LL-2,6-diaminoheptanedioate + 2-Oxoglutarate <=> N-Succinyl-2-L-amino-6-oxoheptanedioate + L-Glutamate (R04475, EC 2.6.1.17). Catalysed by acetylornithine/N-succinyldiaminopimelate aminotransferase: C530_233.
